One subsystem of AGORA2 Streptococcus agalactiae str Gottschalk 1002A, a genome-scale metabolic model of Streptococcus agalactiae str Gottschalk 1002A, version 2.01: 7 reactions and 7 genes.

1. Erythronate 4-phosphate (4per) dehydrogenase, EC 1.1.1.290
   4-Phospho-D-erythronate + NAD+ ⇌ H+ + NADH + 2-Oxo-3-hydroxy-4-phosphobutanoate  (cytosol)
   Genes: 1105236.3.1949_4.peg
   MetaNetX MNXR4160

2. O-Phospho-4-hydroxy-L-threonine:2-oxoglutarate aminotransferase, EC 2.6.1.52
   L-glutamate + 2-Oxo-3-hydroxy-4-phosphobutanoate ⇌ 2-Oxoglutarate + O-Phospho-4-hydroxy-L-threonine  (cytosol)
   Genes: 1105236.3.1947.peg
   MetaNetX MNXR32039

3. 4-Hydroxy-L-threonine synthase, EC 4.2.3.1
   H2O + O-Phospho-4-hydroxy-L-threonine → 4-Hydroxy-L-threonine + phosphate  (cytosol)
   Genes: WP_001029130.1 or SAG0192_RS118830
   MetaNetX MNXR239

4. Pyridoxine biosynthesis glutamine amidotransferase, EC 2.4.2.-
   Glyceraldehyde 3-phosphate + L-glutamine + D-ribulose 5-phosphate(2-) → L-glutamate + 3 H2O + H+ + phosphate + Pyridoxal 5-phosphate  (cytosol)
   MetaNetX MNXR79873

5. Pyridoxamine Kinase, EC 2.7.1.35
   ATP + Pyridoxamine → ADP + H+ + Pyridoxamine 5-phosphate  (cytosol)
   Genes: WP_001220331.1 or SAG0192_RS115885
   Rhea 25107; KEGG R02493; MetaNetX MNXR103357

6. Pyridoxal Kinase, EC 2.7.1.35
   ATP + Pyridoxal → ADP + H+ + Pyridoxal 5-phosphate  (cytosol)
   Genes: 1105236.3.199_12.peg
   Rhea 10227; KEGG R00174; MetaNetX MNXR103361

7. Pyridoxine Kinase, EC 2.7.1.35
   ATP + Pyridoxine → ADP + H+ + Pyridoxine 5-phosphate  (cytosol)
   Genes: WP_001220331.1 or SAG0192_RS115885
   Rhea 25111; KEGG R01909; MetaNetX MNXR103362

Subsystem: Vitamin B6 metabolism